Reactions with no subsystem in Caulobacter crescentus (strain NA1000 / CB15N) (part 1 of 6)
Subsystem of Path2Models BMID000000141270, a genome-scale metabolic model of Caulobacter crescentus (strain NA1000 / CB15N). It holds 769 reactions and 704 genes.

- H(+) + thioredoxin + trioxidosulfanidosulfate(1-) + O-acetyl-L-serine zwitterion <-> thioredoxin disulfide + acetate + L-cysteine zwitterion + HSO(3)(-) in the intracellular. O3-acetyl-L-serine:thiosulfate 2-amino-2-carboxyethyltransferase (reducing, L-cysteine-forming) (EC 2.5.1.47, 2.5.1.49, 4.2.99.8), encoded by CCNA_01493 or CCNA_03740.
- citrate <-> acetate + oxaloacetate in the intracellular. citrate oxaloacetate-lyase (forming acetate from the pro-S carboxymethyl group of citrate) (EC 4.1.3.6), encoded by CCNA_03774 or CCNA_01983 or CCNA_03757 or CCNA_03758 or MetaCyc_CCNA_03774_MONOMER.
- H2O + acetyl ester <-> H(+) + acetate + a primary alcohol in the intracellular. Acetic-ester acetylhydrolase (EC 3.1.1.6), encoded by MetaCyc_CCNA_00855_MONOMER or MetaCyc_CCNA_00810_MONOMER.
- halide + a primary alcohol <-> 1-haloalkanes + H2O in the intracellular. MNXR37148_i (EC 3.8.1.5), encoded by MetaCyc_CCNA_01233_MONOMER.
- [protein]-disulfide + H2O + a primary alcohol <-> alkyl hydroperoxide + 2 peptidyl-cysteine in the intracellular. MNXR61450_i (EC 1.11.1.15), encoded by MetaCyc_CCNA_01745_MONOMER or MetaCyc_CCNA_01947_MONOMER or MetaCyc_CCNA_03012_MONOMER or MetaCyc_CCNA_03505_MONOMER.
- a DNA containing 6-O-methylguanine + peptidyl-cysteine <-> DNA (without 6-O-methylguanine) + a protein-S-methyl-L-cysteine in the intracellular. MNXR61487_i (EC 2.1.1.63), encoded by MetaCyc_CCNA_00696_MONOMER or MetaCyc_CCNA_00725_MONOMER or MetaCyc_CCNA_00746_MONOMER or MetaCyc_CCNA_03845_MONOMER.
- H(+) + fatty acid anion + a primary alcohol <-> carboxylic ester + H2O in the intracellular. Carboxylic-ester hydrolase (EC 3.1.1.1), encoded by MetaCyc_CCNA_00255_MONOMER.
- H2O + glycerol 1-phosphodiester <-> H(+) + sn-glycerol 3-phosphate(2-) + a primary alcohol in the intracellular. Glycerophosphodiester glycerophosphohydrolase (EC 3.1.4.46), encoded by MetaCyc_CCNA_02240_MONOMER or MetaCyc_CCNA_03276_MONOMER or MetaCyc_CCNA_03381_MONOMER.
- a primary alcohol + phosphate <-> phosphate monoester (0) + H2O in the intracellular. phosphate-monoester phosphohydrolase (EC 3.1.3.1, 3.1.3.2), encoded by MetaCyc_CCNA_00363_MONOMER or MetaCyc_CCNA_02077_MONOMER or MetaCyc_CCNA_00487_MONOMER or MetaCyc_CCNA_01636_MONOMER or MetaCyc_CCNA_02545_MONOMER.
- acceptor beta-D-glucuronoside + H2O <-> a primary alcohol + D-glucuronate in the intracellular. MNXR61891_i (EC 3.2.1.31), no gene assigned.
- H2O + alpha-L-fucoside <-> L-fucose + a primary alcohol in the intracellular. alpha-L-fucoside fucohydrolase (EC 3.2.1.51), encoded by MetaCyc_CCNA_00837_MONOMER.
- H2O + an oxidized flavoprotein + a primary alcohol <-> a reduced flavoprotein + A + dioxygen in the intracellular. alkane,reduced-flavoprotein:oxygen oxidoreductase (RH-hydroxylating) (EC 1.14.14.1), encoded by MetaCyc_CCNA_00061_MONOMER or MetaCyc_CCNA_02579_MONOMER.
- 5'-hydroxycotinine + H2O + an oxidized flavoprotein <-> a reduced flavoprotein + dioxygen + (-)-cotinine in the intracellular. MNXR64122_i (EC 1.14.14.1), encoded by MetaCyc_CCNA_00061_MONOMER or MetaCyc_CCNA_02579_MONOMER.
- N'-hydroxymethyl-norcotinine + H2O + an oxidized flavoprotein <-> a reduced flavoprotein + dioxygen + (-)-cotinine in the intracellular. MNXR64127_i (EC 1.14.14.1), encoded by MetaCyc_CCNA_00061_MONOMER or MetaCyc_CCNA_02579_MONOMER.
- (S)-nicotine + a reduced flavoprotein <-> nicotine-Δ1'5'-iminium ion + an oxidized flavoprotein in the intracellular. MNXR24689_i (EC 1.14.14.1), encoded by MetaCyc_CCNA_00061_MONOMER or MetaCyc_CCNA_02579_MONOMER.
- H2O + an oxidized flavoprotein + 2'-hydroxynicotine <-> (S)-nicotine + a reduced flavoprotein + dioxygen in the intracellular. MNXR24636_i (EC 1.14.14.1), encoded by MetaCyc_CCNA_00061_MONOMER or MetaCyc_CCNA_02579_MONOMER.
- nicotine N(1')-oxide + H2O + NADP(+) <-> (S)-nicotine + dioxygen + NADPH in the intracellular. MNXR12304_i (EC 1.14.13.8), encoded by MetaCyc_CCNA_00813_MONOMER.
- H(+) + H2O + dioxygen + L-phenylalanine <-> CO(2) + NH4(+) + hydrogen peroxide + phenylacetaldehyde in the intracellular. MNXR23555_i, no gene assigned.
- CoA + pyruvate + NAD(+) <-> NADH(2-) + CO(2) + acetyl-CoA(4-) in the intracellular. pyruvate:NAD+ 2-oxidoreductase (CoA-acetylating) (EC 1.2.1.-, 1.2.1.51, 1.2.4.1, 1.8.1.4, 2.3.1.12), encoded by CCNA_00346 or CCNA_01263 or pdhA [CCNA_01799] or CCNA_01800 or CCNA_01803 or CCNA_01805 or MetaCyc_CCNA_01803_MONOMER or MetaCyc_CCNA_00346_MONOMER or MetaCyc_CCNA_01263_MONOMER.
- acetyl-CoA(4-) + Carboxybiotin-carboxyl-carrier protein <-> malonyl-CoA(5-) + Holo-[carboxylase] in the intracellular. Acetyl-CoA:carbon-dioxide ligase (ADP-forming) (EC 6.4.1.2), encoded by CCNA_01960 or CCNA_01961 or CCNA_03090 or CCNA_03656.
- ATP + bicarbonate + Holo-[carboxylase] <-> Carboxybiotin-carboxyl-carrier protein + ADP + phosphate in the intracellular. biotin-carboxyl-carrier-protein:carbon-dioxide ligase (ADP-forming) (EC 6.3.4.14), encoded by CCNA_01961 or CCNA_01960 or CCNA_03090 or CCNA_03656.
- H(+) + CoA + dTDP-4-acetamido-4,6-dideoxy-D-galactose <-> dTDP-4-amino-4,6-dideoxy-D-galactose + acetyl-CoA(4-) in the intracellular. TDPFUCACTRANS-RXN.c (EC 2.3.1.-, 2.3.1.210), no gene assigned.
- dTDP-4-amino-4,6-dideoxy-D-galactose + 2-oxoglutarate <-> dTDP-4-dehydro-6-deoxy-alpha-D-glucose + L-glutamate in the intracellular. dTDP-4-amino-4,6-dideoxy-D-galactose:2-oxoglutarate aminotransferase (EC 2.6.1.-, 2.6.1.59), no gene assigned.
- ATP + an N10-formyl-tetrahydrofolate + L-glutamate <-> ADP + an N10-formyl-tetrahydrofolate + phosphate in the intracellular. MNXR37110_i (EC 6.3.2.17), encoded by MetaCyc_CCNA_03655_MONOMER.
- 5,10-methenyl-tetrahydropteroyl-[γ-Glu](n) + H2O <-> an N10-formyl-tetrahydrofolate in the intracellular. MNXR22733_i (EC 3.5.4.9), encoded by MetaCyc_CCNA_01275_MONOMER.
- H2O + folate <-> folate + L-glutamate in the intracellular. MNXR63216_i (EC 3.4.19.9), no gene assigned.
- 2-oxoglutarate + L-lysinium(1+) <-> allysine zwitterion + L-glutamate in the intracellular. L-Lysine:2-oxoglutarate 6-aminotransferase (EC 2.6.1.36), no gene assigned.
- a folylpolyglutamate(n): + L-glutamate + ATP <-> a folylpolyglutamate(n): + phosphate + ADP in the intracellular. RXN-3742, encoded by MetaCyc_CCNA_03655_MONOMER.
- a 5,10-methylene-tetrahydrofolate + ATP + L-glutamate <-> a 5,10-methylene-tetrahydrofolate + ADP + phosphate in the intracellular. MNXR37935_i (EC 6.3.2.17), encoded by MetaCyc_CCNA_03655_MONOMER.
- 2 H2O + 2 ATP + 2 L-glutamine zwitterion + cobyrinate <-> 3 H(+) + 2 ADP + 2 L-glutamate + 2 phosphate + cob(II)yrinic acid a,c diamide(4-) in the intracellular. MNXR63614_i (EC 6.3.5.11), no gene assigned.
- 3 H(+) + flavin mononucleotide + 2 cob(I)yrinate a,c-diamide <-> FMNH2 + 2 cob(II)yrinic acid a,c diamide(4-) in the intracellular. MNXR62101_i (EC 1.16.8.1), no gene assigned.
- 2 H(+) + NADH(2-) + actinorhodin intermediate + dioxygen + flavin mononucleotide <-> actinorhodin + FMNH2 + NAD(+) in the intracellular. MNXR63996_i, no gene assigned.
- H2O + ammoniodiacetate + flavin mononucleotide + glyoxylate <-> FMNH2 + dioxygen + nitrilotriacetate in the intracellular. nitrilotriacetate,FMNH2:oxygen oxidoreductase (glyoxylate-forming) (EC 1.14.14.10), encoded by MetaCyc_CCNA_02888_MONOMER or MetaCyc_CCNA_01227_MONOMER.
- H(+) + NADH(2-) + FMNH2 + dioxygen <-> 5,6-dimethylbenzimidazole + D-erythrose 4-phosphate(2-) + unknown + NAD(+) in the intracellular. MNXR23444_i (EC 1.14.99.40), no gene assigned.
- H2O + prop-2-ynal + NAD(+) <-> 2 H(+) + NADH(2-) + propynoate in the intracellular. 2-Propyn-1-al:NAD+ oxidoreductase (EC 1.2.1.3), encoded by CCNA_00424 or xylA [CCNA_00865] or CCNA_01274 or CCNA_03695.
- CoA + 2-oxoglutarate + NAD(+) <-> NADH(2-) + CO(2) + succinyl-CoA(5-) in the intracellular. 2-Oxoglutarate dehydrogenase complex (EC 1.2.1.52, 1.2.4.2, 1.8.1.4, 2.3.1.61), encoded by sucA [CCNA_00342] or sucB [CCNA_00343] or CCNA_00346 or CCNA_01805.
- 2 H(+) + 2-oxoglutarate + Enzyme N6-(lipoyl)lysine <-> CO(2) + [Dihydrolipoyllysine-residue succinyltransferase] S-succinyldihydrolipoyllysine in the intracellular. 2-oxoglutarate:[dihydrolipoyllysine-residue succinyltransferase]-lipoyllysine 2-oxidoreductase (decarboxylating, acceptor-succinylating) (EC 1.2.4.2), encoded by sucA [CCNA_00342] or sucB [CCNA_00343] or CCNA_00346 or CCNA_01805.
- NAD(+) + (2R,3S)-3-isopropylmalate(2-) <-> NADH(2-) + CO(2) + 4-methyl-2-oxopentanoate in the intracellular. RXN-13158.c (EC 1.1.1.85), encoded by leuB [CCNA_00193].
- H(+) + 4-methyl-2-oxopentanoate <-> CO(2) + 3-methylbutanal in the intracellular. MNXR22907_i (EC 4.1.1.1), no gene assigned.
- H(+) + NADH(2-) + 3-methylbutanal <-> isoamylol + NAD(+) in the intracellular. 3-Methylbutanol:NAD(P) oxidoreductase (EC 1.1.1.1, 1.1.1.265), encoded by MetaCyc_CCNA_03181_MONOMER.
- 3 H(+) + 2 NADH(2-) + L-histidine zwitterion <-> L-histidinol(1+) + H2O + 2 NAD(+) in the intracellular. L-Histidinol:NAD+ oxidoreductase (EC 1.1.1.23), encoded by CCNA_02431 or MetaCyc_CCNA_02431_MONOMER.
- Cl(-) + NAD(+) + 5-chloromaleylacetate <-> NADH(2-) + 2,5-dichloro-4-oxohex-2-enedioate(2-) in the intracellular. MNXR63837_i, no gene assigned.
- H2O + benzyl alcohol + NAD(+) <-> H(+) + NADH(2-) + dioxygen + toluene in the intracellular. MNXR5353_i (EC 1.14.13.-), no gene assigned.
- H(+) + NADH(2-) + keto-D-fructuronate <-> D-mannonate + NAD(+) in the intracellular. MNXR37188_i (EC 1.1.1.57), encoded by MetaCyc_CCNA_01554_MONOMER.
- H(+) + NADH(2-) + isobutyraldehyde <-> isobutanol + NAD(+) in the intracellular. MNXR22890_i (EC 1.1.1.1), encoded by MetaCyc_CCNA_03181_MONOMER.
- H2O + NAD(+) + precorrin-3B <-> H(+) + NADH(2-) + precorrin-3A(7-) + dioxygen in the intracellular. MNXR37261_i (EC 1.14.13.83), no gene assigned.
- H(+) + NADH(2-) + lipoamide <-> (R)-dihydrolipoamide + NAD(+) in the intracellular. Dihydrolipoamide:NAD+ oxidoreductase (EC 1.8.1.4), encoded by MetaCyc_CCNA_00346_MONOMER or MetaCyc_CCNA_01805_MONOMER.
- 2 H(+) + NADH(2-) + sirohydrochlorin <-> H(+) + precorrin-2(7-) + NAD(+) in the intracellular. MNXR61936_i (EC 1.3.1.76), encoded by MetaCyc_CCNA_00024_MONOMER.
- S-adenosyl-L-homocysteine + precorrin-2(7-) <-> S-adenosyl-L-methionine + precorrin-1(8-) in the intracellular. MNXR6043_i (EC 2.1.1.107), encoded by MetaCyc_CCNA_00024_MONOMER or MetaCyc_CCNA_00654_MONOMER or MetaCyc_CCNA_01175_MONOMER.
- H(+) + S-adenosyl-L-homocysteine + precorrin-1(8-) <-> S-adenosyl-L-methionine + uroporphyrinogen III(8-) in the intracellular. S-adenosyl-L-methionine:uroporphyrinogen-III C-methyltransferase (EC 2.1.1.107), encoded by MetaCyc_CCNA_00024_MONOMER or MetaCyc_CCNA_00654_MONOMER or MetaCyc_CCNA_01175_MONOMER.
- H(+) + S-adenosyl-L-methionine + cobalt-precorrin-3 <-> S-adenosyl-L-homocysteine + cobalt-precorrin-4 in the intracellular. MNXR37816_i (EC 2.1.1.131), encoded by MetaCyc_CCNA_01175_MONOMER.
- S-adenosyl-L-homocysteine + cobalt-precorrin-5A <-> S-adenosyl-L-methionine + cobalt-precorrin-4 in the intracellular. MNXR37817_i (EC 2.1.1.133), encoded by MetaCyc_CCNA_01175_MONOMER.
- a tRNA: + S-adenosyl-L-methionine <-> S-adenosyl-L-homocysteine + tRNA containing 5-methylaminomethyl-2-thiouridylate in the intracellular. 2.1.1.61-RXN, encoded by MetaCyc_CCNA_00941_MONOMER.
- H(+) + S-adenosyl-L-homocysteine + ubiquinol-8 <-> S-adenosyl-L-methionine + 3-demethylubiquinol-8 in the intracellular. MNXR1632_i (EC 2.1.1.64), encoded by MetaCyc_CCNA_00883_MONOMER.
- H2O + 3-demethylubiquinol-8 + an oxidized electron acceptor <-> 5-methoxy-2-methyl-3-octaprenylhydroquinone + AH2 + dioxygen in the intracellular. MNXR62055_i (EC 1.14.-.-), encoded by MetaCyc_CCNA_00106_MONOMER.
- H(+) + 5-methoxy-2-methyl-3-octaprenylhydroquinone + S-adenosyl-L-homocysteine <-> S-adenosyl-L-methionine + 6-methoxy-2-octaprenylhydroquinone in the intracellular. MNXR36762_i (EC 2.1.1.201), no gene assigned.
- H2O + NADP(+) + 6-methoxy-2-octaprenylhydroquinone <-> H(+) + 2-methoxy-6-(all-trans-octaprenyl)phenol + dioxygen + NADPH in the intracellular. MNXR36761_i (EC 1.14.13.-), encoded by MetaCyc_CCNA_00106_MONOMER.
- H2O + NADP(+) + 3-demethylubiquinol-7 <-> H(+) + 6-methoxy-3-methyl-2-all-trans-heptaprenyl-1,4-benzoquinol + dioxygen + NADPH in the intracellular. MNXR23717_i (EC 1.14.13.-), no gene assigned.
- H(+) + 6-methoxy-3-methyl-2-all-trans-heptaprenyl-1,4-benzoquinol + S-adenosyl-L-homocysteine <-> S-adenosyl-L-methionine + 2-methoxy-6-all trans-heptaprenyl-2-methoxy-1,4-benzoquinol in the intracellular. MNXR23716_i (EC 2.1.1.201), no gene assigned.
- H2O + NADP(+) + 2-methoxy-6-all trans-heptaprenyl-2-methoxy-1,4-benzoquinol <-> H(+) + dioxygen + NADPH + 2-methoxy-6-(all-trans-heptaprenyl)phenol in the intracellular. MNXR23715_i (EC 1.14.13.-), no gene assigned.
- H(+) + S-adenosyl-L-homocysteine + 2-methoxy-6-(all-trans-heptaprenyl)phenol <-> S-adenosyl-L-methionine + 3-(all-trans-heptaprenyl)benzene-1,2-diol in the intracellular. MNXR23714_i (EC 2.1.1.222), no gene assigned.
- H2O + NADP(+) + 3-(all-trans-heptaprenyl)benzene-1,2-diol <-> H(+) + dioxygen + NADPH + 2-heptaprenylphenol in the intracellular. MNXR23713_i (EC 1.14.13.-), no gene assigned.
- H(+) + 3-heptaprenyl-4-hydroxybenzoate <-> CO(2) + 2-heptaprenylphenol in the intracellular. MNXR23712_i (EC 4.1.1.-), no gene assigned.
- H(+) + 2-acetyllactate + an oxidized electron acceptor <-> CO(2) + butane-2,3-dione + AH2 in the intracellular. MNXR63289_i, no gene assigned.
- H(+) + NADH(2-) + butane-2,3-dione <-> acetoin + NAD(+) in the intracellular. Acetoin:NAD+ oxidoreductase (EC 1.1.1.-), no gene assigned.
- H2O + NAD(+) + 3-dimethylsulfoniopropionaldehyde <-> 2 H(+) + NADH(2-) + S,S-dimethyl-beta-propiothetin in the intracellular. MNXR24001_i (EC 1.2.1.3), encoded by MetaCyc_CCNA_00424_MONOMER or MetaCyc_CCNA_03243_MONOMER or MetaCyc_CCNA_03695_MONOMER.
- H2O + NAD(+) + 3-chlorobenzyl alcohol <-> H(+) + NADH(2-) + dioxygen + 3-chlorotoluene in the intracellular. MNXR24081_i (EC 1.14.13.-), no gene assigned.
- H(+) + NADH(2-) + 3-methylthiopropanal <-> 3-methylthiopropanol + NAD(+) in the intracellular. MNXR22914_i (EC 1.1.1.1), encoded by MetaCyc_CCNA_03181_MONOMER.
- H2O + NADP(+) <-> NAD(+) + phosphate in the intracellular. NADPPHOSPHAT-RXN, no gene assigned.
- H(+) + NADH(2-) + 3-oxo-3-phenylpropionyl-CoA <-> 3-hydroxy-3-phenylpropionyl-CoA + NAD(+) in the intracellular. MNXR62092_i, no gene assigned.
- H2O + (E)-cinnamoyl-CoA(4-) <-> 3-hydroxy-3-phenylpropionyl-CoA in the intracellular. MNXR22491_i, no gene assigned.
- H(+) + NADH(2-) + 3-chlorobenzaldehyde <-> NAD(+) + 3-chlorobenzyl alcohol in the intracellular. MNXR10135_i (EC 1.1.1.90), encoded by MetaCyc_CCNA_02479_MONOMER.
- H2O + p-tolualdehyde + NAD(+) <-> 2 H(+) + NADH(2-) + p-toluate in the intracellular. MNXR243_i (EC 1.2.1.7), encoded by MetaCyc_CCNA_02480_MONOMER.
- H(+) + NADH(2-) + 3-oxo-fatty acyl-CoA(4-) <-> a (3S)-3-hydroxyacyl-CoA + NAD(+) in the intracellular. MNXR61444_i (EC 1.1.1.211, 1.1.1.35), encoded by MetaCyc_CCNA_00074_MONOMER or MetaCyc_CCNA_00123_MONOMER.
- a (3R)-3-hydroxyacyl-CoA <-> a (3S)-3-hydroxyacyl-CoA in the intracellular. MNXR20609_i (EC 5.1.2.3), encoded by MetaCyc_CCNA_00074_MONOMER.
- H2O + a trans-2-enoyl-CoA <-> a (3S)-3-hydroxyacyl-CoA in the intracellular. MNXR20333_i (EC 4.2.1.17, 4.2.1.74), encoded by MetaCyc_CCNA_00006_MONOMER or MetaCyc_CCNA_00074_MONOMER or MetaCyc_CCNA_00996_MONOMER or MetaCyc_CCNA_01927_MONOMER or MetaCyc_CCNA_03293_MONOMER.
- H2O + NAD(+) + 3-chlorobenzaldehyde <-> 2 H(+) + NADH(2-) + 3-chlorobenzoate in the intracellular. MNXR24082_i (EC 1.2.1.28), encoded by MetaCyc_CCNA_02480_MONOMER.
- H(+) + NADH(2-) + D-xylono-1,5-lactone <-> alpha-D-xylose + NAD(+) in the intracellular. MNXR20271_i (EC 1.1.1.175), encoded by MetaCyc_CCNA_00864_MONOMER.
- H2O + 2 NAD(+) + UDP-N-acetyl-alpha-D-mannosamine <-> 3 H(+) + 2 NADH(2-) + UDP-N-acetyl-beta-D-mannosaminouronate in the intracellular. MNXR64215_i (EC 1.1.1.-), no gene assigned.
- H(+) + UDP + beta-D-ManNAcA-(1->4)-alpha-D-GlcNAc-1-diphospho-ditrans,octacis-undecaprenol <-> N-acetyl-D-glucosaminyldiphospho-ditrans,octacis-undecaprenol + UDP-N-acetyl-beta-D-mannosaminouronate in the intracellular. MNXR56888_i (EC 2.4.1.180), encoded by MetaCyc_CCNA_00094_MONOMER.
- UDP-N-acetyl-alpha-D-glucosamine(2-) + ditrans,octacis-undecaprenyl phosphate <-> N-acetyl-D-glucosaminyldiphospho-ditrans,octacis-undecaprenol + UMP(2-) in the intracellular. UDP-N-acetyl-D-glucosamine:undecaprenyl-phosphate N-acetyl-D-glucosamine phosphotransferase (EC 2.7.8.33), no gene assigned.
- ATP + UMP(2-) <-> H(+) + ADP + UDP in the intracellular. UMPKI-RXN, encoded by MetaCyc_CCNA_01998_MONOMER or MetaCyc_CCNA_03703_MONOMER.
- a UDP-N-acetylmuramoyl-pentapeptide: + ditrans,octacis-undecaprenyl phosphate <-> a N-acetylmuramoyl-pentapeptide-diphosphoundecaprenol: + UMP(2-) in the intracellular. RXN-9671, encoded by MetaCyc_CCNA_02640_MONOMER.
- UDP-N-acetylmuramoyl-L-alanyl-gamma-D-glutamyl-L-lysyl-D-alanyl-D-alanine(3-) + ditrans,octacis-undecaprenyl phosphate <-> undecaprenyldiphosphonato-N-acetylmuramoyl-L-alanyl-D-gamma-glutamyl-L-lysyl-D-alanyl-D-alanine + UMP(2-) in the intracellular. MNXR36198_i (EC 2.7.8.13), encoded by MetaCyc_CCNA_02640_MONOMER.
- a N-acetylmuramoyl-pentapeptide-diphosphoundecaprenol: + UDP-N-acetyl-alpha-D-glucosamine(2-) <-> a lipid II + UDP in the intracellular. RXN-9672, encoded by MetaCyc_CCNA_02634_MONOMER.
- D-alanine zwitterion + a N-acetylglucosamine--N-acetylmuramyl-(tetrapeptide) pyrophosphoryl-undecaprenol <-> a lipid II + H2O in the intracellular. MNXR19851_i (EC 3.4.16.4), encoded by MetaCyc_CCNA_02243_MONOMER.
- 2 H(+) + NADH(2-) + 4-chlorosalicylate + dioxygen <-> CO(2) + H2O + 4-chlorocatechol + NAD(+) in the intracellular. MNXR24084_i (EC 1.14.13.1), encoded by MetaCyc_CCNA_00539_MONOMER.
- 2 H(+) + NADH(2-) + 5-chlorosalicylate + dioxygen <-> CO(2) + H2O + 4-chlorocatechol + NAD(+) in the intracellular. MNXR24085_i (EC 1.14.13.1), encoded by MetaCyc_CCNA_00539_MONOMER.
- H(+) + formate <-> CO(2) + H2 in the intracellular. R09094, no gene assigned.
- 2 H(+) + S-adenosyl-L-methionine + cobalt-precorrin-7 <-> CO(2) + S-adenosyl-L-homocysteine + cobalt-precorrin-8x in the intracellular. MNXR9219_i (EC 2.1.1.196), no gene assigned.
- cobalt-precorrin-8x <-> cobyrinate in the intracellular. MNXR37818_i, no gene assigned.
- H(+) + S-adenosyl-L-homocysteine + ubiquinol-9 <-> S-adenosyl-L-methionine + 3-demethylubiquinol-9 in the intracellular. MNXR35271_i (EC 2.1.1.64), encoded by MetaCyc_CCNA_00883_MONOMER.
- H2O + an oxidized electron acceptor + 3-demethylubiquinol-9 <-> 6-methoxy-3-methyl-2-all-trans-nonaprenyl-1,4-benzoquinol + AH2 + dioxygen in the intracellular. MNXR63719_i (EC 1.14.-.-), encoded by MetaCyc_CCNA_02280_MONOMER.
- H(+) + 6-methoxy-3-methyl-2-all-trans-nonaprenyl-1,4-benzoquinol + S-adenosyl-L-homocysteine <-> S-adenosyl-L-methionine + 2-methoxy-6-all trans-nonaprenyl-2-methoxy-1,4-benzoquinol in the intracellular. MNXR23731_i (EC 2.1.1.201), no gene assigned.
- H2O + 2-methoxy-6-all trans-nonaprenyl-2-methoxy-1,4-benzoquinol <-> 2 H(+) + dioxygen + 2-methoxy-6-(all-trans-nonaprenyl)phenol in the intracellular. MNXR23730_i (EC 1.14.3.-), no gene assigned.
- H(+) + S-adenosyl-L-homocysteine + 2-methoxy-6-(all-trans-nonaprenyl)phenol <-> S-adenosyl-L-methionine + 3-(all-trans-nonaprenyl)benzene-1,2-diol in the intracellular. MNXR23729_i (EC 2.1.1.222), no gene assigned.
- H2O + NADP(+) + 3-(all-trans-nonaprenyl)benzene-1,2-diol <-> H(+) + dioxygen + NADPH + 2-nonaprenylphenol in the intracellular. MNXR23727_i (EC 1.14.13.-), no gene assigned.
- H(+) + nonaprenyl-4-hydroxybenzoate <-> CO(2) + 2-nonaprenylphenol in the intracellular. MNXR37857_i (EC 4.1.1.-), no gene assigned.
- CO(2) + NH4(+) + an L-amino acid <-> N-carbamoyl-L-amino acid + H2O in the intracellular. N-carbamoyl-L-amino acid amidohydrolase (EC 3.5.1.87), encoded by MetaCyc_CCNA_02686_MONOMER.
- CO(2) + Cl(-) + protoanemonin <-> (2-chloro-5-oxo-2,5-dihydro-2-furyl)acetate in the intracellular. MNXR24053_i, no gene assigned.
- H2O + (2-chloro-5-oxo-2,5-dihydro-2-furyl)acetate <-> 2 H(+) + Cl(-) + maleylacetate in the intracellular. MNXR13050_i, no gene assigned.
- Cl(-) + maleylacetate + NAD(+) <-> NADH(2-) + 5-chloromaleylacetate in the intracellular. MNXR24065_i, no gene assigned.
- H(+) + 5-chloromaleylacetate <-> 5-chloro-trans-dienelactone + H2O in the intracellular. MNXR24067_i, encoded by MetaCyc_CCNA_00085_MONOMER or MetaCyc_CCNA_03134_MONOMER.
- 2,3-dichloro-cis,cis-muconate <-> 5-chloro-trans-dienelactone + Cl(-) in the intracellular. MNXR24066_i, no gene assigned.
- 3-chloro-cis,cis-muconate(2-) <-> 4-carboxylatomethylenebut-2-en-4-olide + Cl(-) in the intracellular. R05391 (EC 5.5.1.7), no gene assigned.
- H(+) + Cl(-) + trans-dienelactone <-> (+)-5-chloromuconolactone in the intracellular. MNXR63838_i, no gene assigned.
- H(+) + 2-chloro-cis,cis-muconate(2-) <-> (+)-5-chloromuconolactone in the intracellular. MNXR24052_i, no gene assigned.
- H(+) + 2,4-dinitrophenyl-S-glutathione + Cl(-) <-> 1-chloro-2,4-dinitrobenzene + glutathione in the intracellular. MNXR61974_i (EC 2.5.1.18), encoded by MetaCyc_CCNA_02266_MONOMER or MetaCyc_CCNA_03754_MONOMER or MetaCyc_CCNA_00126_MONOMER or MetaCyc_CCNA_00146_MONOMER or MetaCyc_CCNA_00260_MONOMER or MetaCyc_CCNA_00818_MONOMER or MetaCyc_CCNA_01182_MONOMER or MetaCyc_CCNA_01376_MONOMER or MetaCyc_CCNA_01602_MONOMER or MetaCyc_CCNA_02167_MONOMER or MetaCyc_CCNA_02170_MONOMER or MetaCyc_CCNA_02394_MONOMER or MetaCyc_CCNA_02516_MONOMER or MetaCyc_CCNA_02569_MONOMER or MetaCyc_CCNA_02677_MONOMER or MetaCyc_CCNA_02730_MONOMER or MetaCyc_CCNA_02936_MONOMER or MetaCyc_CCNA_02995_MONOMER or MetaCyc_CCNA_03068_MONOMER or MetaCyc_CCNA_03185_MONOMER.
- 2 glutathione + an oxidized glutaredoxin <-> glutathione disulfide(2-) + a reduced glutaredoxin in the intracellular. MNXR20655_i (EC 1.8.4.-), no gene assigned.
- H2O + arsenite(1-) + an oxidized glutaredoxin <-> a reduced glutaredoxin + arsenate(2-) in the intracellular. MNXR24028_i (EC 1.20.4.1), encoded by MetaCyc_CCNA_01571_MONOMER or MetaCyc_CCNA_01714_MONOMER or MetaCyc_CCNA_02429_MONOMER.
- hypoglycin A + glutathione <-> hypoglycin B + L-cysteinylglycine in the intracellular. MNXR23659_i (EC 2.3.2.2), encoded by MetaCyc_CCNA_00103_MONOMER or MetaCyc_CCNA_00565_MONOMER or MetaCyc_CCNA_01035_MONOMER.
- glutathione + RX <-> HX + a glutathione-toxin conjugate in the intracellular. MNXR20437_i (EC 2.5.1.18), encoded by MetaCyc_CCNA_03754_MONOMER or MetaCyc_CCNA_00126_MONOMER or MetaCyc_CCNA_00146_MONOMER or MetaCyc_CCNA_00260_MONOMER or MetaCyc_CCNA_00818_MONOMER or MetaCyc_CCNA_01182_MONOMER or MetaCyc_CCNA_01376_MONOMER or MetaCyc_CCNA_01602_MONOMER or MetaCyc_CCNA_02167_MONOMER or MetaCyc_CCNA_02170_MONOMER or MetaCyc_CCNA_02394_MONOMER or MetaCyc_CCNA_02516_MONOMER or MetaCyc_CCNA_02569_MONOMER or MetaCyc_CCNA_02677_MONOMER or MetaCyc_CCNA_02730_MONOMER or MetaCyc_CCNA_02936_MONOMER or MetaCyc_CCNA_02995_MONOMER or MetaCyc_CCNA_03068_MONOMER or MetaCyc_CCNA_03185_MONOMER.
- H2O + S-(2-hydroxyacyl)glutathione <-> glutathione + 2-hydroxy carboxylate in the intracellular. S-(2-Hydroxyacyl)glutathione hydrolase (EC 3.1.2.6), encoded by MetaCyc_CCNA_00553_MONOMER or MetaCyc_CCNA_00971_MONOMER.
- H2O + m-tolualdehyde + NAD(+) <-> 2 H(+) + NADH(2-) + m-toluate in the intracellular. MNXR170_i (EC 1.2.1.7), encoded by MetaCyc_CCNA_02480_MONOMER.
- 5,6,7,8-tetrahydrobiopterin + NAD(+) <-> H(+) + NADH(2-) + 7,8-dihydrobiopterin in the intracellular. MNXR37719_i (EC 1.5.1.-), no gene assigned.
- 4a-hydroxytetrahydrobiopterin <-> H2O + 7,8-dihydrobiopterin in the intracellular. MNXR37718_i (EC 4.2.1.96), encoded by MetaCyc_CCNA_00245_MONOMER.
- 2 H(+) + NADH(2-) + 4-aminobutanoate <-> 1-pyrroline + 2 H2O + NAD(+) in the intracellular. MNXR19291_i (EC 1.2.1.-), encoded by MetaCyc_CCNA_03278_MONOMER.
- H(+) + NADH(2-) + D-tagaturonate <-> D-altronate + NAD(+) in the intracellular. MNXR4977_i (EC 1.1.1.58), no gene assigned.
- H(+) + NADH(2-) + 2-methylbutanal <-> 2-methylbutan-1-ol + NAD(+) in the intracellular. MNXR22908_i (EC 1.1.1.1), encoded by MetaCyc_CCNA_03181_MONOMER.
- H(+) + NADH(2-) + D-glucono-1,4-lactone <-> beta-D-galactose + NAD(+) in the intracellular. MNXR61952_i (EC 1.1.1.48), encoded by MetaCyc_CCNA_01018_MONOMER.
- beta-D-galactose <-> alpha-D-galactose in the intracellular. MNXR8754_i (EC 5.1.3.3, 5.1.3.-), encoded by MetaCyc_CCNA_01485_MONOMER or MetaCyc_CCNA_03432_MONOMER.
- H(+) + alpha-D-galactose 1-phosphate(2-) + ADP <-> ATP + alpha-D-galactose in the intracellular. MNXR20373_i (EC 2.7.1.6), no gene assigned.
- H2O + alpha-lactose <-> beta-D-glucose + beta-D-galactose in the intracellular. MNXR61892_i (EC 3.2.1.108, 3.2.1.23), encoded by MetaCyc_CCNA_00830_MONOMER or MetaCyc_CCNA_02891_MONOMER.
- beta-D-glucose + keto-D-fructose <-> D-glucono-1,5-lactone + D-glucitol in the intracellular. MNXR19200_i (EC 1.1.99.28), no gene assigned.
- beta-D-glucose + L-glutamine residue <-> an ubiquinol + D-glucono-1,5-lactone in the intracellular. MNXR61961_i (EC 1.1.5.2), no gene assigned.
- 2 a reduced c-type cytochrome + L-glutamine residue <-> an ubiquinol + 2 ferricytochrome c in the intracellular. MNXR61449_i (EC 1.10.2.2), encoded by MetaCyc_CCNA_00505_MONOMER or MetaCyc_CCNA_00506_MONOMER.
- a reduced electron-transfer flavoprotein + L-glutamine residue <-> an ubiquinol + an oxidized electron-transfer flavoprotein in the intracellular. MNXR61470_i (EC 1.5.5.1), encoded by MetaCyc_CCNA_01395_MONOMER.
- an oxidized ferroprotein (Fe III) + an ubiquinol <-> a reduced ferroprotein (Fe II) + L-glutamine residue in the intracellular. MNXR63307_i (EC 1.-.-.-), no gene assigned.
- an oxidized ferroprotein (Fe III) + H2O <-> a reduced ferroprotein (Fe II) + dioxygen in the intracellular. MNXR22780_i (EC 1.-.-.-), no gene assigned.
- 2 H(+) + 2 superoxide <-> hydrogen peroxide + dioxygen in the intracellular. superoxide:superoxide oxidoreductase (EC 1.15.1.1), encoded by MetaCyc_CCNA_01650_MONOMER or MetaCyc_CCNA_01855_MONOMER or MetaCyc_CCNA_03672_MONOMER.
- H(+) + [(1R)-2,2,3-trimethyl-5-oxocyclopent-3-enyl]acetyl-CoA + dioxygen + NADPH <-> [(2R)-3,3,4-trimethyl-6-oxo-3,6-dihydro-1H-pyran-2-yl]acetyl-CoA + H2O + NADP(+) in the intracellular. [(1R)-2,2,3-trimethyl-5-oxocyclopent-3-enyl]acetyl-CoA,NADPH:oxygen oxidoreductase (1,5-lactonizing) (EC 1.14.13.160), no gene assigned.
- H(+) + Δ2,5-3,4,4-trimethylpimelyl-CoA <-> [(2R)-3,3,4-trimethyl-6-oxo-3,6-dihydro-1H-pyran-2-yl]acetyl-CoA in the intracellular. MNXR62113_i, no gene assigned.
- H(+) + ethyl-2-methylacetoacetate + NADPH <-> ethyl-(2R)-methyl-(3S)-hydroxybutanoate + NADP(+) in the intracellular. MNXR11371_i (EC 1.1.1.274), encoded by MetaCyc_CCNA_03541_MONOMER.
- H(+) + NADPH + 2,5-didehydro-D-gluconate <-> NADP(+) + 2-dehydro-D-gluconate in the intracellular. 2-dehydro-D-gluconate:NADP+ 2-oxidoreductase (EC 1.1.1.274), encoded by MetaCyc_CCNA_03541_MONOMER.
- H(+) + 2-dehydro-D-gluconate + NADPH <-> L-idonate + NADP(+) in the intracellular. MNXR64221_i (EC 1.1.1.-), no gene assigned.